Fatty acid biosynthesis in Ligilactobacillus murinus
Subsystem of 1622.0 (lanl/friendlyNets), a genome-scale metabolic model of Ligilactobacillus murinus. It holds 13 reactions and 6 genes.
The model file names no subsystems; reactions are grouped by the subsystem or pathway that their identifiers have in BiGG, VMH, KEGG or MetaCyc, so a group may be only a fragment of its pathway.

- (R)-3-Hydroxyoctanoyl-[acyl-carrier protein] ⇌ (2E)-Octenoyl-[acp] + H2O in the cytosol. (3R)-3-Hydroxybutanoyl-[acyl-carrier-protein] hydro-lyase (EC 2.3.1.85, 2.3.1.86, 4.2.1.58), encoded by QIA89859.1.
- (R)-3-Hydroxybutanoyl-[acyl-carrier protein] ⇌ But-2-enoyl-[acyl-carrier protein] + H2O in the cytosol. (3R)-3-Hydroxybutanoyl-[acyl-carrier-protein] hydro-lyase (EC 4.2.1.58), encoded by QIA89859.1.
- HMA ⇌ (2E)-Tetradecenoyl-[acp] + H2O in the cytosol. (3R)-3-Hydroxypalmitoyl-[acyl-carrier-protein] hydro-lyase (EC 2.3.1.85, 2.3.1.86, 4.2.1.59), encoded by QIA89859.1.
- Dodecanoyl-ACP + H2O → ddca + H+ + ACP in the cytosol. Dodecanoyl-[acyl-carrier-protein] hydrolase (EC 3.1.2.14, 3.1.2.21), encoded by QIA90800.1.
- H+ + Malonyl-CoA + ACP ⇌ CoA + Malonyl-acyl-carrierprotein- in the cytosol. Malonyl-CoA:[acyl-carrier-protein] S-malonyltransferase (EC 2.3.1.39, 2.3.1.85, 2.3.1.86), encoded by QIA90137.1.
- Malonyl-acyl-carrierprotein- + Acetyl-CoA → Acetoacetyl-ACP + CoA + CO2 in the cytosol. FabH (EC 2.3.1.180), encoded by QIA89601.1.
- Acetyl-CoA + ACP ⇌ Acetyl-ACP + CoA in the cytosol. acetyl-CoA:[acyl-carrier-protein] S-acetyltransferase (EC 2.3.1.179, 2.3.1.180, 2.3.1.38), encoded by QIA90137.1.
- hexadecanoyl-acp + H2O → Palmitate + ACP in the cytosol. Oleoyl-[acyl-carrier-protein] hydrolase (EC 2.3.1.85, 3.1.2.14), encoded by QIA90800.1.
- Octanoyl-ACP + H2O → octanoate + H+ + ACP in the cytosol. fatty-acyl-ACP hydrolase (EC 3.1.2.-, 3.1.2.14), encoded by QIA90800.1.
- D-3-Hydroxyhexanoyl-[acp] ⇌ (2E)-Hexenoyl-[acp] + H2O in the cytosol. (3R)-3-Hydroxybutanoyl-[acyl-carrier-protein] hydro-lyase (EC 2.3.1.85, 2.3.1.86, 4.2.1.58), encoded by QIA89859.1.
- D-3-Hydroxydodecanoyl-[acp] ⇌ (2E)-Dodecenoyl-[acp] + H2O in the cytosol. (3R)-3-Hydroxybutanoyl-[acyl-carrier-protein] hydro-lyase (EC 2.3.1.85, 2.3.1.86, 4.2.1.58), encoded by QIA89859.1.
- ATP + Acetyl-CoA + H2CO3 → ADP + Phosphate + H+ + Malonyl-CoA in the cytosol. Acetyl-CoA:carbon-dioxide ligase (ADP-forming) (EC 6.4.1.2), encoded by QIA89861.1 or QIA89862.1.
- Decanoyl-ACP + H2O → Decanoate + H+ + ACP in the cytosol. fatty-acyl-ACP hydrolase (EC 3.1.2.-, 3.1.2.14), encoded by QIA90800.1.